Pyrimidine catabolism in Salmonella enterica subsp enterica serovar Agona str 22 H 04
Subsystem of AGORA2 Salmonella enterica subsp enterica serovar Agona str 22 H 04, a genome-scale metabolic model of Salmonella enterica subsp enterica serovar Agona str 22 H 04, version 2.01. It holds 16 reactions and 21 genes.

1. ATP:2-deoxy-5-hydroxymethylcytidine-5-diphosphate phosphotransferase (2DOHMC5DPT)
   2-Deoxy-5-hydroxymethylcytidine-5-diphosphate + ATP ⇌ 2-Deoxy-5-hydroxymethylcytidine-5-triphosphate + ADP  (cytosol)
   Genes: WP_000963846.1

2. Cytosine Deaminase (CSND), EC 3.5.4.1
   cytosine + Water + proton → Ammonium + uracil  (cytosol)
   Genes: SA22_RS14455 or WP_001180680.1
   Rhea 20608; KEGG R00974; MetaNetX MNXR96927

3. Pyrimidine-Nucleoside Phosphorylase (Uracil) (PYNP2r), EC 2.4.2.2, 2.4.2.3
   hydrogenphosphate + Uridine ⇌ alpha-D-Ribose 1-phosphate + uracil  (cytosol)
   Genes: WP_001182428.1 or SA22_RS25935 or WP_000045169.1
   Rhea 24391; KEGG R01876; MetaNetX MNXR103377

4. dCTP aminohydrolase (dUMP-forming) (DCTPAH)
   dCTP + 2 Water → dUMP + Ammonium + Diphosphate  (cytosol)
   Genes: WP_000553527.1 or SA22_RS21830
   MetaNetX MNXR93919

5. 5-Nucleotidase (dUMP) (NTD1), EC 3.1.3.5, 3.1.3.89
   dUMP + Water → Deoxyuridine + hydrogenphosphate  (cytosol)
   Genes: (SA22_RS15730 or SA22_RS10660 or SA22_RS23860) or SA22_RS07465
   Rhea 29358; KEGG R02102; MetaNetX MNXR102028

6. Dihydropyrimidinase (5, 6-Dihydrouracil) (DHPM1), EC 3.5.2.2
   5,6-dihydrouracil + Water → N-carbamoyl-beta-alaninate + proton  (cytosol)
   Genes: SA22_RS19940
   Rhea 16124; KEGG R02269; MetaNetX MNXR97432

7. Dihydropyrimidinase (Dihydrothymine) (DHPM2), EC 3.5.2.2
   5,6-dihydrothymine + Water → 3-Ureidoisobutyrate + proton  (cytosol)
   Genes: SA22_RS19940
   MetaNetX MNXR97433

8. DUTP Diphosphatase (DUTPDP), EC 3.6.1.-, 3.6.1.23, 3.6.1.9
   dUTP + Water → dUMP + proton + Diphosphate  (cytosol)
   Genes: (WP_000976078.1 or SA22_RS13025) or (SA22_RS26895 or WP_001281933.1 or WP_001747665.1)
   Rhea 10251; KEGG R02100; MetaNetX MNXR97822

9. 5-Methylcytosine aminohydrolase (MCSNAH1r), EC 3.5.4.1
   5-Methylcytosine + Water + proton → Ammonium + Thymine  (cytosol)
   Genes: WP_001180680.1 or SA22_RS14455
   MetaNetX MNXR83288

10. Thymidine Phosphorylase (TMDPP), EC 2.4.2.2, 2.4.2.4
   hydrogenphosphate + Thymidine ⇌ 2-Deoxy-D-ribose 1-phosphate + Thymine  (cytosol)
   Genes: SA22_RS16045 or WP_000477840.1
   KEGG R01570; MetaNetX MNXR104887

11. 5-Nucleotidase (UMP) (NTD2), EC 3.1.3.5
   Water + UMP → hydrogenphosphate + Uridine  (cytosol)
   Genes: SA22_RS15730 or SA22_RS10660 or SA22_RS23860
   Rhea 29362; KEGG R00963; MetaNetX MNXR102032

12. 5-Nucleotidase (dCMP) (NTD3), EC 3.1.3.5, 3.1.3.89
   dCMP + Water → Deoxycytidine + hydrogenphosphate  (cytosol)
   Genes: SA22_RS23860 or SA22_RS10660 or SA22_RS15730
   Rhea 29366; KEGG R01664; MetaNetX MNXR102033

13. Deoxycytidine Deaminase (DCYTD), EC 3.5.4.5
   Deoxycytidine + Water + proton → Deoxyuridine + Ammonium  (cytosol)
   Genes: (SA22_RS21830 or WP_000553527.1) or SA22_RS10895
   Rhea 13436; KEGG R02485; MetaNetX MNXR97207

14. 5-Nucleotidase (CMP) (NTD4), EC 3.1.3.5, 3.1.3.91
   CMP + Water → Cytidine + hydrogenphosphate  (cytosol)
   Genes: SA22_RS15730 or SA22_RS10660 or SA22_RS23860
   Rhea 29370; KEGG R00511; MetaNetX MNXR102034

15. Cytidine Deaminase (CYTD), EC 3.5.4.5
   Cytidine + Water + proton → Ammonium + Uridine  (cytosol)
   Genes: (WP_000553527.1 or SA22_RS21830) or SA22_RS10895
   Rhea 16072; KEGG R01878; MetaNetX MNXR97039

16. 5-Nucleotidase (dTMP) (NTD5), EC 3.1.3.35, 3.1.3.5, 3.1.3.89
   dTMP + Water → hydrogenphosphate + Thymidine  (cytosol)
   Genes: SA22_RS10660 or SA22_RS15730 or SA22_RS23860
   Rhea 11083; KEGG R01569; MetaNetX MNXR102035

Genes: WP_000963846.1, SA22_RS14455, WP_001180680.1, WP_000553527.1, SA22_RS21830, SA22_RS10895, SA22_RS19940, WP_000976078.1, SA22_RS13025, SA22_RS26895, WP_001281933.1, WP_001747665.1, SA22_RS15730, SA22_RS10660, SA22_RS23860, SA22_RS07465, WP_001182428.1, SA22_RS25935, WP_000045169.1, SA22_RS16045, WP_000477840.1